Path2Models BMID000000142478: Propanoate metabolism
Organism: Hydrogenobaculum sp. HO
6 reactions and 14 genes.
The model assigns no subsystems; reactions are grouped by the KEGG pathway of their KEGG reaction, so a group may be only a fragment of its pathway. Arrows are two-way because the pipeline did not curate directions.

- H(+) + malonyl-CoA(5-) + ADP + phosphate <-> acetyl-CoA(4-) + ATP + bicarbonate in the intracellular. Acetyl-CoA:carbon-dioxide ligase (ADP-forming) (EC 6.4.1.2), encoded by HydHO_0337 or HydHO_0824 or HydHO_1021 or HydHO_1360. KEGG R00742.
- H(+) + AMP + propionyl-CoA(4-) <-> CoA + propanoyl-AMP(1-) in the intracellular. Propionyladenylate:CoA propionyltransferase (EC 6.2.1.1, 6.2.1.17), encoded by HydHO_0090. KEGG R00926.
- H(+) + ATP + propionate <-> diphosphate(3-) + propanoyl-AMP(1-) in the intracellular. ATP:propanoate adenylyltransferase (EC 2.8.3.1, 6.2.1.1, 6.2.1.17), encoded by HydHO_0090. KEGG R01354.
- 2 H(+) + CO(2) + 2 reduced ferredoxin + propionyl-CoA(4-) <-> CoA + 2-oxobutanoate + 2 oxidized ferredoxin in the intracellular. 2-oxobutanoate:ferredoxin 2-oxidoreductase (CoA-propanoylating) (EC 1.2.7.1, 1.2.7.2), encoded by HydHO_0041 or HydHO_0042 or HydHO_0043 or HydHO_0044 or HydHO_1613 or HydHO_1614 or HydHO_1615. KEGG R01199.
- ADP + phosphate + succinyl-CoA(5-) <-> CoA + succinate(2-) + ATP in the intracellular. Succinate:CoA ligase (ADP-forming) (EC 6.2.1.4, 6.2.1.5), encoded by HydHO_0919 or HydHO_0920. KEGG R00405.
- H(+) + CoA + succinate(2-) + GTP <-> GDP(2-) + phosphate + succinyl-CoA(5-) in the intracellular. Succinate:CoA ligase (GDP-forming) (EC 6.2.1.4), encoded by HydHO_0919 or HydHO_0920. KEGG R00432.